# Phosphotransferase system (PTS) - Streptococcus thermophilus ND03
KEGG pathway stn02060
Organism: Streptococcus thermophilus ND03 (Prokaryotes > Bacteria > Bacilli > Streptococcus)
Derived from the reference map by orthology, which does not show that the pathway is active here.
Class: Environmental Information Processing > Membrane transport

The phosphoenolpyruvate (PEP)-dependent phosphotransferase system (PTS) is a major mechanism used by bacteria for uptake of carbohydrates, particularly hexoses, hexitols, and disaccharides, where the source of energy is from PEP. The PTS consists of two general components, enzyme I (EI) and histidine phosphocarrier protein (HPr), and of membrane-bound sugar specific permeases (enzymes II). Each enzyme II (EII) complex consists of one or two hydrophobic integral membrane domains (domains C and D) and two hydrophilic domains (domains A and B). EII complexes may exist as distinct proteins or as a single multidomain protein. The PTS catalyzes the uptake of carbohydrates and their conversion into their respective phosphoesters during transport. There are four successive phosphoryl transfers in the PTS. Initial autophosphorylation of EI, using PEP as a substrate, is followed by transfer of the phosphoryl group from EI to HPr. EIIA catalyzes the self-phosphoryl transfer from HPr after which the phosphoryl group is transferred to histidine or cysteine residues of EIIB. The sugar is transported through the membrane-bound EIIC and is phosphorylated by the appropriate sugar-specific EIIB.

## Interactions and regulation (reference wiring, genes placed by orthology)
Key: -> activation, -| inhibition, => induced expression, =| repressed expression, --- binding, -+- dissociation, ..> indirect effect, -/- lost interaction, ... state change.
STND_1214 [ptsI] -> STND_1215 [ptsH] (phosphorylation)
STND_1215 [ptsH] -> STND_0193 [crr]; STND_1670 [scrA]; STND_0508 [bglF]; STND_1294 [celB]; the complex of STND_0321 [manZ] + STND_0322 [manY] + STND_0323 [manX] (phosphorylation)
STND_0193 [crr] is linked to D-Glucose 6-phosphate (relation type not given)
The complex of STND_0321 [manZ] + STND_0322 [manY] + STND_0323 [manX] is linked to D-Mannose 6-phosphate (relation type not given)
STND_0193 [crr] is linked to Maltose 6'-phosphate/D-Glucose 6-phosphate (relation type not given)
STND_0508 [bglF] is linked to Arbutin 6-phosphate/Salicin 6-phosphate (relation type not given)
STND_1670 [scrA] is linked to Sucrose 6-phosphate (relation type not given)
STND_0193 [crr] is linked to Arbutin 6-phosphate/Salicin 6-phosphate/6-Phospho-beta-D-glucosyl-(1,4)-D-glucose (relation type not given)
STND_0193 [crr] is linked to N-Acetylmuramic acid 6-phosphate (relation type not given)
STND_0193 [crr] is linked to alpha,alpha'-Trehalose 6-phosphate (relation type not given)
STND_1294 [celB] is linked to N,N'-Diacetylchitobiose 6'-phosphate/6-Phospho-beta-D-glucosyl-(1,4)-D-glucose (relation type not given)
STND_1215 [ptsH] -> STND_0404 [fruA] (phosphorylation)
D-Glucose is linked to STND_0193 [crr] (relation type not given)
D-Mannose is linked to the complex of STND_0321 [manZ] + STND_0322 [manY] + STND_0323 [manX] (relation type not given)
STND_0403 [fruK] is linked to beta-D-Fructose 1,6-bisphosphate (relation type not given)
Maltose/D-Glucose is linked to STND_0193 [crr] (relation type not given)
Sucrose is linked to STND_1670 [scrA] (relation type not given)
Arbutin/Salicin is linked to STND_0508 [bglF] (relation type not given)
Arbutin/Salicin/Cellobiose is linked to STND_0193 [crr] (relation type not given)
alpha,alpha-Trehalose is linked to STND_0193 [crr] (relation type not given)
N-Acetylmuramate is linked to STND_0193 [crr] (relation type not given)
Cellobiose/Chitobiose is linked to STND_1294 [celB] (relation type not given)

## Genes
STND_1214: Phosphoenolpyruvate:sugar phosphotransferase system enzyme I [K08483; EC 2.7.3.9]
STND_1215: Phosphotransferase system, HPr-related protein [K02784]
STND_0193: Glucose-specific phosphotransferase enzyme IIA component [K02777; EC 2.7.1.-]
STND_0192: Glucose-specific phosphotransferase enzyme IIA component [K20108; EC 2.7.1.208]
STND_1670: Phosphotransferase system IIC component, glucose/maltose/N-acetylglucosamine-specific, putative [K02810; EC 2.7.1.211]
STND_0508: Pts system beta-glucoside-specific eiibca component [K02757; EC 2.7.1.-]
STND_1294: PTS cellobiose-specific IIC component [K02761]
STND_0323: Phosphotransferase system, mannose/fructose-specific component IIA [K02794; EC 2.7.1.191]
STND_0322: Mannose-specific phosphotransferase system component IIC low [K02795]
STND_0321: Mannose-specific phosphotransferase system component IID low [K02796]
STND_0404: Phosphotransferase system, fructose-specific IIC component [K02770; EC 2.7.1.202]
STND_0403: Fructose-1-phosphate kinase and related fructose-6-phosphate kinase (PfkB) [K00882; EC 2.7.1.56]
